One subsystem of EMBL GEMs Staphylococcus vitulinus F1028, a genome-scale metabolic model of Staphylococcus vitulinus F1028: 5 reactions and 2 genes.
The model file names no subsystems; reactions are grouped by the subsystem or pathway that their identifiers have in BiGG, VMH, KEGG or MetaCyc, so a group may be only a fragment of its pathway.

reaction | equation | compartment | EC | gene rule | PMID
Catechol 1,2-dioxygenase; | O2 + Catechol → 2 H+ + Cis,cis-Muconate | cytosol | 1.13.11.1 | - | -
Muconate cycloisomerase | H+ + Cis,cis-Muconate ⇌ Mucolactone | cytosol | 5.5.1.1 | WP_016912433.1 | -
Mucolactone isomerase | Mucolactone ⇌ 5-Oxo-4,5-dihydrofuran-2-acetate | cytosol | 5.3.3.4 | - | -
3-oxoadipate enol-lactone hydrolase | H2O + 5-Oxo-4,5-dihydrofuran-2-acetate → H+ + 3-Oxoadipate | cytosol | 3.1.1.24 | I6J10_RS00875 [WP_016912719_1] | -
3-oxoadipate CoA-transferase | Succinyl-CoA + 3-Oxoadipate → 3-Oxoadipyl-CoA + Succinate | cytosol | 2.8.3.6 | - | -

Subsystem: Aromatic Compounds Degradation, B Ketoadipate pathway